# Peroxisome - Yersinia ruckeri Big Creek 74 (serotype O2)
KEGG pathway yrb04146
Organism: Yersinia ruckeri Big Creek 74 (serotype O2) (Prokaryotes > Bacteria > Enterobacteria > Yersinia)
The steps and any description are KEGG's general ones. This genome's genes are matched to them by orthology.
Class: Cellular Processes > Transport and catabolism

Peroxisomes are essential organelles that play a key role in redox signalling and lipid homeostasis. They contribute to many crucial metabolic processes such as fatty acid oxidation, biosynthesis of ether lipids and free radical detoxification. The biogenesis of peroxisomes starts with the early peroxins PEX3, PEX16 and PEX19 and proceeds via several steps. The import of membrane proteins into peroxisomes needs PEX19 for recognition, targeting and insertion via docking at PEX3. Matrix proteins in the cytosol are recognized by peroxisomal targeting signals (PTS) and transported to the docking complex at the peroxisomal membrane. Peroxisomes' deficiencies lead to severe and often fatal inherited peroxisomal disorders (PD). PDs are usually classified in two groups. The first group is disorders of peroxisome biogenesis which include Zellweger syndrome, and the second group is single peroxisomal enzyme deficiencies.

## Genes
* UGYR_01080: long-chain fatty acid--CoA ligase [K01897; EC 6.2.1.3]
* UGYR_13085: long-chain fatty acid--CoA ligase [K01897; EC 6.2.1.3]
* nudC (UGYR_08730): NADH pyrophosphatase [K03426; EC 3.6.1.22]
* UGYR_00440: isocitrate dehydrogenase [K00031; EC 1.1.1.42]
* UGYR_04695: catalase [K03781; EC 1.11.1.6]
* UGYR_08915: hypothetical protein [K03781; EC 1.11.1.6]
* UGYR_01925: superoxide dismutase [K04565; EC 1.15.1.1]
* UGYR_02260: superoxide dismutase [K04564; EC 1.15.1.1]
* UGYR_10520: superoxide dismutase [K04564; EC 1.15.1.1]
